Cardiolipin Biosynthesis CL(18:2(9Z,12Z)/18:1(9Z)/14:0/16:0) (SMP0295144, PW300787)

Organism: Mus musculus
Category: Metabolite Pathway / Metabolic
Propagated by homology from PW219077

Reactions among these elements:
1. Dihydroxyacetone phosphate + NADH => Glycerol 3-phosphate + NAD; catalyst: Glycerol-3-phosphate dehydrogenase [NAD(+)], cytoplasmic (Gpd1)
2. Linoleoyl-CoA + Glycerol 3-phosphate => Coenzyme A + LysoPA(18:2(9Z,12Z)/0:0); catalyst: Glycerol-3-phosphate acyltransferase (Gpam), glycerol-3-phosphate acyltransferase
3. LysoPA(18:2(9Z,12Z)/0:0) + Oleoyl-CoA => PA(18:2(9Z,12Z)/18:1(9Z)) + Coenzyme A; catalyst: 1-Acyl-sn-glycerol-3-phosphate acyltransferase epsilon (Agpat5)
4. Cytidine triphosphate + PA(18:2(9Z,12Z)/18:1(9Z)) => Pyrophosphate + CDP-DG(18:2(9Z,12Z)/18:1(9Z)); catalyst: Phosphatidate cytidylyltransferase 2 (Cds2)
5. CDP-DG(18:2(9Z,12Z)/18:1(9Z)) + Glycerol 3-phosphate => PGP(18:2(9Z,12Z)/18:1(9Z)) + Cytidine monophosphate; catalyst: CDP-diacylglycerol--glycerol-3-phosphate 3-phosphatidyltransferase, mitochondrial (Pgs1)

Proteins:
Glycerol-3-phosphate dehydrogenase [NAD(+)], cytoplasmic (Gpd1, P13707); Glycerol-3-phosphate dehydrogenase [NAD(+)], cytoplasmic (Gpd1, Q5DTS5); 1-Acyl-sn-glycerol-3-phosphate acyltransferase epsilon (Agpat5, Q9D1E8); 1-acyl-sn-glycerol-3-phosphate acyltransferase epsilon (Agpat5, Q8CGN6); Phosphatidate cytidylyltransferase 2 (Cds2, Q99L43); Phosphatidate cytidylyltransferase 2 (Cds2, Q6NSU1); CDP-diacylglycerol--glycerol-3-phosphate 3-phosphatidyltransferase, mitochondrial (Pgs1, Q8BHF7); CDP-diacylglycerol--glycerol-3-phosphate 3-phosphatidyltransferase, mitochondrial (Pgs1, Q8R4R7); Phosphatidylglycerophosphatase and protein-tyrosine phosphatase 1 (Ptpmt1, Q66GT5); Phosphatidylglycerophosphatase and protein-tyrosine phosphatase 1 (Ptpmt1, Q9D622); Glycerol-3-phosphate acyltransferase; Cardiolipin synthase

Genes in the diagram:
Gpam, Crls1

Metabolites:
CDP-DG(14:0/16:0); CDP-DG(18:2(9Z,12Z)/18:1(9Z)); Coenzyme A; Cytidine monophosphate; Cytidine triphosphate; Dihydroxyacetone phosphate; Glycerol 3-phosphate; Hydrogen Ion; Linoleoyl-CoA; LysoPA(18:2(9Z,12Z)/0:0); NAD; NADH; Oleoyl-CoA; PA(18:2(9Z,12Z)/18:1(9Z)); PG(16:0/16:0); PGP(18:2(9Z,12Z)/18:1(9Z)); Phosphate; Pyrophosphate; Water

Summary:
Cardiolipin (CL) is an important component of the inner mitochondrial membrane where it constitutes about 20% of the total lipid composition. It is essential for the optimal function of numerous enzymes that are involved in mitochondrial energy metabolism (Wikipedia). Cardiolipin biosynthesis occurs mainly in the mitochondria, but there also exists an alternative synthesis route for CDP-diacylglycerol that takes place in the endoplasmic reticulum. This second route may supplement this pathway. All membrane-localized enzymes are coloured dark green in the image. First, dihydroxyacetone phosphate (or glycerone phosphate) from glycolysis is used by the cytosolic enzyme glycerol-3-phosphate dehydrogenase [NAD(+)] to synthesize sn-glycerol 3-phosphate. Second, the mitochondrial outer membrane enzyme glycerol-3-phosphate acyltransferase esterifies an acyl-group to the sn-1 position of sn-glycerol 3-phosphate to form 1-acyl-sn-glycerol 3-phosphate (lysophosphatidic acid or LPA). Third, the enzyme 1-acyl-sn-glycerol-3-phosphate acyltransferase converts LPA into phosphatidic acid (PA or 1,2-diacyl-sn-glycerol 3-phosphate) by esterifying an acyl-group to the sn-2 position of the glycerol backbone. PA is then transferred to the inner mitochondrial membrane to continue cardiolipin synthesis. Fourth, magnesium-dependent phosphatidate cytidylyltransferase catalyzes the conversion of PA into CDP-diacylglycerol. Fifth, CDP-diacylglycerol--glycerol-3-phosphate 3-phosphatidyltransferase synthesizes phosphatidylglycerophosphate (PGP). Sixth, phosphatidylglycerophosphatase and protein-tyrosine phosphatase dephosphorylates PGP to form phosphatidylglycerol (PG). Last, cardiolipin synthase catalyzes the synthesis of cardiolipin by transferring a phosphatidyl group from a second CDP-diacylglycerol to PG. It requires a divalent metal cation cofactor.

References:
PMID 3027100, PMID 3755721, PMID 3015943, PMID 1721057, PMID 16682971, PMID 16141072